One subsystem of b2276_del (aarthi31/MetQuest-OLD), a genome-scale metabolic model of Escherichia coli str. K-12 substr. MG1655: 47 reactions and 80 genes.
The model file names no subsystems; reactions are grouped by the subsystem or pathway that their identifiers have in BiGG, VMH, KEGG or MetaCyc, so a group may be only a fragment of its pathway.

1. ATP synthase four protons for one ATP periplasm, EC 3.6.3.14
   ADP [cytosol] + 4 H [periplasm] + Phosphate [cytosol] <=> ATP [cytosol] + H2O [cytosol] + 3 H [cytosol]
   Genes: ((atpF and atpE and atpB) and (atpC and atpD and atpG and atpA and atpH)) or ((atpF and atpE and atpB) and (atpC and atpD and atpG and atpA and atpH) and atpI)

2. gamma butyrobetainyl CoA carnitine CoA transferase, EC 2.8.3.21
   gamma butyrobetainyl CoA + L Carnitine <=> L Carnitinyl CoA + gamma butyrobetaine  (cytosol)
   Genes: caiB

3. carnitine CoA racemase, EC 5.1.1
   L Carnitinyl CoA <=> D carnitinyl CoA  (cytosol)
   Genes: caiD

4. crotonobetainyl CoA carnitine CoA transferase, EC 2.8.3.21
   L Carnitine + crotonobetainyl CoA <=> L Carnitinyl CoA + crotonobetaine  (cytosol)
   Genes: caiB

5. Carnityl CoA dehydratse, EC 4.2.1.149
   L Carnitinyl CoA <=> crotonobetainyl CoA + H2O  (cytosol)
   Genes: caiD

6. Crotonobetaine CoA Ligase
   ATP + CoA + crotonobetaine => ADP + crotonobetainyl CoA + Phosphate  (cytosol)
   Genes: caiC

7. Carnitine CoA Ligase
   ATP + CoA + L Carnitine => ADP + L Carnitinyl CoA + Phosphate  (cytosol)
   Genes: caiC

8. D Carnitine CoA Ligase
   ATP + CoA + D Carnitine => ADP + D carnitinyl CoA + Phosphate  (cytosol)
   Genes: caiC

9. cytochrome oxidase bd ubiquinol 8 2 protons periplasm
   2 H [cytosol] + 0.5 O2 [cytosol] + Ubiquinol 8 [cytosol] => H2O [cytosol] + 2 H [periplasm] + Ubiquinone 8 [cytosol]
   Genes: (appC and appB) or (cydA and cydB)

10. cytochrome oxidase bo3 ubiquinol 8 4 protons periplasm
   4 H [cytosol] + 0.5 O2 [cytosol] + Ubiquinol 8 [cytosol] => H2O [cytosol] + 4 H [periplasm] + Ubiquinone 8 [cytosol]
   Genes: cyoD and cyoC and cyoB and cyoA

11. formate dehydrogenase quinone 8 periplasm
   Formate [periplasm] + 2 H [cytosol] + Ubiquinone 8 [cytosol] => CO2 [cytosol] + H [periplasm] + Ubiquinol 8 [cytosol]
   Genes: (fdoI and fdoH and fdoG) or (fdnG and fdnH and fdnI)

12. glycerol 3 phosphate dehydrogenase ubiquinone 8
   Glycerol 3 phosphate + Ubiquinone 8 => Dihydroxyacetone phosphate + Ubiquinol 8  (cytosol)
   Genes: (glpA and glpB and glpC) or glpD

13. Glucose dehydrogenase ubiquinone 8 as acceptor periplasm
   D Glucose [periplasm] + H2O [periplasm] + Ubiquinone 8 [cytosol] => D Gluconate [periplasm] + H [periplasm] + Ubiquinol 8 [cytosol]
   Genes: yliI or gcd

14. hydrogenase ubiquinone 8 2 protons periplasm
   H2 [cytosol] + 2 H [cytosol] + Ubiquinone 8 [cytosol] => 2 H [periplasm] + Ubiquinol 8 [cytosol]
   Genes: (hyaA and hyaB and hyaC) or (hybC and hybO) or (hycG and hycF and hycE and hycD and hycC and hycB)

15. D lactate dehydrogenase
   D Lactate + Ubiquinone 8 => Pyruvate + Ubiquinol 8  (cytosol)
   Genes: dld

16. pyruvate oxidase
   H2O + Pyruvate + Ubiquinone 8 => Acetate + CO2 + Ubiquinol 8  (cytosol)
   Genes: poxB

17. L Lactate dehydrogenase ubiquinone, EC 1.1.2.3
   L Lactate + Ubiquinone 8 => Pyruvate + Ubiquinol 8  (cytosol)
   Genes: lldD

18. NADH dehydrogenase ubiquinone 8
   H + Nicotinamide adenine dinucleotide reduced + Ubiquinone 8 => NAD+ + Ubiquinol 8  (cytosol)
   Genes: ndh

19. NADPH Quinone Reductase Ubiquinone 8
   H + Nicotinamide adenine dinucleotide phosphate reduced + Ubiquinone 8 => NADP+ + Ubiquinol 8  (cytosol)
   Genes: mdaB

20. NAD transhydrogenase, EC 1.6.1.1, 1.6.1.2, 1.6.1.3
   NAD+ + Nicotinamide adenine dinucleotide phosphate reduced => Nicotinamide adenine dinucleotide reduced + NADP+  (cytosol)
   Genes: sthA or (pntB and pntA)

21. Nitrate reductase Ubiquinol 8 periplasm
   2 H [cytosol] + Nitrate [cytosol] + Ubiquinol 8 [cytosol] => H2O [cytosol] + 2 H [periplasm] + Nitrite [cytosol] + Ubiquinone 8 [cytosol]
   Genes: (narV and narW and narY and narZ) or (narG and narH and narJ and narI)

22. nitrite Reductase NADH, EC 1.7.1.15, 1.7.1.4
   5 H + 3 Nicotinamide adenine dinucleotide reduced + Nitrite => 2 H2O + 3 NAD+ + Ammonium  (cytosol)
   Genes: nirB and nirD

23. quinol monooxygenase Ubiquinol 8
   2 O2 + Ubiquinol 8 => 2 H + 2 Superoxide anion + Ubiquinone 8  (cytosol)
   Genes: ygiN

24. succinate dehydrogenase irreversible
   Ubiquinone 8 + Succinate => Fumarate + Ubiquinol 8  (cytosol)
   Genes: sdhC and sdhD and sdhA and sdhB

25. NAD P transhydrogenase periplasm, EC 1.6.1.1
   2 H [periplasm] + Nicotinamide adenine dinucleotide reduced [cytosol] + NADP+ [cytosol] => 2 H [cytosol] + NAD+ [cytosol] + Nicotinamide adenine dinucleotide phosphate reduced [cytosol]
   Genes: pntB and pntA

26. thioredoxin reductase NADPH, EC 1.6.4.5, 1.8.1.9
   H + Nicotinamide adenine dinucleotide phosphate reduced + Oxidized thioredoxin => NADP+ + Reduced thioredoxin  (cytosol)
   Genes: (trxA and (trxB and trxB)) or trxC

27. cytochrome oxidase bd menaquinol 8 2 protons periplasm
   2 H [cytosol] + Menaquinol 8 [cytosol] + 0.5 O2 [cytosol] => H2O [cytosol] + 2 H [periplasm] + Menaquinone 8 [cytosol]
   Genes: appC and appB

28. Formate Dehydrogenase menaquinone 8 periplasm
   Formate [periplasm] + 2 H [cytosol] + Menaquinone 8 [cytosol] => CO2 [cytosol] + H [periplasm] + Menaquinol 8 [cytosol]
   Genes: (fdnG and fdnH and fdnI) or (fdoI and fdoH and fdoG)

29. Dimethyl sulfoxide reductase Menaquinol 8
   Dimethyl sulfoxide + Menaquinol 8 => Dimethyl sulfide + H2O + Menaquinone 8  (cytosol)
   Genes: (ynfE and ynfF and ynfG and ynfH) or (dmsA and dmsB and dmsC)

30. glycerol 3 phosphate dehydrogenase menaquinone 8
   Glycerol 3 phosphate + Menaquinone 8 => Dihydroxyacetone phosphate + Menaquinol 8  (cytosol)
   Genes: glpA and glpB and glpC

31. Dimethyl sulfoxide reductase Menaquinol 8 periplasm
   Dimethyl sulfoxide [periplasm] + Menaquinol 8 [cytosol] => Dimethyl sulfide [periplasm] + H2O [periplasm] + Menaquinone 8 [cytosol]
   Genes: torZ and torY

32. Hydrogenase menaquinone8 2 protons periplasm
   H2 [cytosol] + 2 H [cytosol] + Menaquinone 8 [cytosol] => 2 H [periplasm] + Menaquinol 8 [cytosol]
   Genes: (hyaA and hyaB and hyaC) or (hybC and hybO)

33. Nitrate reductase Menaquinol 8 periplasm
   2 H [cytosol] + Menaquinol 8 [cytosol] + Nitrate [cytosol] => H2O [cytosol] + 2 H [periplasm] + Menaquinone 8 [cytosol] + Nitrite [cytosol]
   Genes: (narV and narW and narY and narZ) or (narG and narH and narJ and narI)

34. L Lactate dehydrogenase menaquinone, EC 1.1.2.3
   L Lactate + Menaquinone 8 => Menaquinol 8 + Pyruvate  (cytosol)
   Genes: lldD

35. quinol monooxygenase menaquinol 8
   Menaquinol 8 + 2 O2 => 2 H + Menaquinone 8 + 2 Superoxide anion  (cytosol)
   Genes: ygiN

36. NADH dehydrogenase menaquinone 8 0 protons
   H + Menaquinone 8 + Nicotinamide adenine dinucleotide reduced => Menaquinol 8 + NAD+  (cytosol)
   Genes: ndh

37. Trimethylamine N oxide reductase menaquinol 8
   H + Menaquinol 8 + Trimethylamine N oxide => H2O + Menaquinone 8 + trimethylamine  (cytosol)
   Genes: (ynfE and ynfF and ynfG and ynfH) or (dmsA and dmsB and dmsC)

38. NADPH Quinone Reductase Menaquinone 8
   H + Menaquinone 8 + Nicotinamide adenine dinucleotide phosphate reduced => Menaquinol 8 + NADP+  (cytosol)
   Genes: mdaB

39. Trimethylamine N oxide reductase menaquinol 8 periplasm
   H [periplasm] + Menaquinol 8 [cytosol] + Trimethylamine N oxide [periplasm] => H2O [periplasm] + Menaquinone 8 [cytosol] + trimethylamine [periplasm]
   Genes: (torZ and torY) or (torC and torA)

40. Dimethyl sulfoxide reductase Demethylmenaquinol 8
   2 Demethylmenaquinol 8 + Dimethyl sulfoxide => 2 Demethylmenaquinone 8 + Dimethyl sulfide + H2O  (cytosol)
   Genes: dmsA and dmsB and dmsC

41. glycerol 3 phosphate dehydrogenase demethylmenaquinone 8, EC 1.1.99.5
   2 Demethylmenaquinone 8 + Glycerol 3 phosphate => 2 Demethylmenaquinol 8 + Dihydroxyacetone phosphate  (cytosol)
   Genes: glpA and glpB and glpC

42. Dimethyl sulfoxide reductase Demethylmenaquinol 8 periplasm
   2 Demethylmenaquinol 8 [cytosol] + Dimethyl sulfoxide [periplasm] => 2 Demethylmenaquinone 8 [cytosol] + Dimethyl sulfide [periplasm] + H2O [periplasm]
   Genes: torZ and torY

43. Hydrogenase Demethylmenaquinone 8 2 protons periplasm, EC 1.18.99.1
   2 Demethylmenaquinone 8 [cytosol] + H2 [cytosol] + 2 H [cytosol] => 2 Demethylmenaquinol 8 [cytosol] + 2 H [periplasm]
   Genes: (hyaA and hyaB and hyaC) or (hybC and hybO)

44. Trimethylamine N oxide reductase demethylmenaquinol 8
   2 Demethylmenaquinol 8 + H + Trimethylamine N oxide => 2 Demethylmenaquinone 8 + H2O + trimethylamine  (cytosol)
   Genes: dmsA and dmsB and dmsC

45. NADH dehydrogenase demethylmenaquinone 8 0 protons
   2 Demethylmenaquinone 8 + H + Nicotinamide adenine dinucleotide reduced => 2 Demethylmenaquinol 8 + NAD+  (cytosol)
   Genes: ndh

46. Trimethylamine N oxide reductase demethylmenaquinol 8 periplasm
   2 Demethylmenaquinol 8 [cytosol] + H [periplasm] + Trimethylamine N oxide [periplasm] => 2 Demethylmenaquinone 8 [cytosol] + H2O [periplasm] + trimethylamine [periplasm]
   Genes: (torZ and torY) or (torC and torA)

47. NADPH Quinone Reductase 2 Demethylmenaquinone 8
   2 Demethylmenaquinone 8 + H + Nicotinamide adenine dinucleotide phosphate reduced => 2 Demethylmenaquinol 8 + NADP+  (cytosol)
   Genes: mdaB

Subsystem: Oxidative Phosphorylation